Purine synthesis in Staphylococcus aureus subsp aureus CIG1214
Subsystem of AGORA2 Staphylococcus aureus subsp aureus CIG1214, a genome-scale metabolic model of Staphylococcus aureus subsp aureus CIG1214, version 2.01. It holds 11 reactions and 11 genes.

reaction | equation | compartment | EC | gene rule | PMID
ADSL1r: adenylsuccinate lyase | N6-(1,2-Dicarboxyethyl)-AMP ⇌ AMP + Fumarate | cytosol | 4.3.2.2 | DH44_RS12300 | -
ADSL2r: adenylosuccinate lyase | (S)-2-[5-Amino-1-(5-phospho-D-ribosyl)imidazole-4-carboxamido]succinate ⇌ 5-Amino-1-(5-Phospho-D-ribosyl)imidazole-4-carboxamide + Fumarate | cytosol | 4.3.2.2 | DH44_RS12300 | -
AICART: Phosphoribosylaminoimidazolecarboxamide Formyltransferase | 10-Formyltetrahydrofolate + 5-Amino-1-(5-Phospho-D-ribosyl)imidazole-4-carboxamide ⇌ 5-Formamido-1-(5-phospho-D-ribosyl)imidazole-4-carboxamide + 5,6,7,8-Tetrahydrofolate | cytosol | 2.1.2.3 | 931435.3.1519_12.peg | -
IMPC: IMP Cyclohydrolase | H2O + IMP ⇌ 5-Formamido-1-(5-phospho-D-ribosyl)imidazole-4-carboxamide | cytosol | 2.1.2.3, 3.5.4.10 | 931435.3.1519_12.peg | -
GLUPRT: Glutamine Phosphoribosyldiphosphate Amidotransferase | L-glutamine + H2O + 5-Phospho-alpha-D-ribose 1-diphosphate → L-glutamate + Diphosphate + 5-Phospho-beta-D-ribosylamine | cytosol | 2.4.2.14 | 931435.3.1516.peg | -
PRAGS: phosphoribosylglycinamide synthetase | ATP + Glycine + 5-Phospho-beta-D-ribosylamine → ADP + N1-(5-Phospho-D-ribosyl)glycinamide + H+ + phosphate | cytosol | 6.3.4.13 | 931435.3.1520.peg | -
GARFTi: phosphoribosylglycinamide formyltransferase, irreversible | 10-Formyltetrahydrofolate + N1-(5-Phospho-D-ribosyl)glycinamide → N2-Formyl-N1-(5-phospho-D-ribosyl)glycinamide + H+ + 5,6,7,8-Tetrahydrofolate | cytosol | 2.1.2.2 | 931435.3.1518_3.peg | -
PRFGS: Phosphoribosylformylglycinamidine Synthase | ATP + N2-Formyl-N1-(5-phospho-D-ribosyl)glycinamide + L-glutamine + H2O → ADP + 2-(Formamido)-N1-(5-phospho-D-ribosyl)acetamidine + L-glutamate + H+ + phosphate | cytosol | 6.3.5.3 | 931435.3.1513_7.peg or 931435.3.1514_6.peg or 931435.3.1515_5.peg | -
PRAIS: phosphoribosylaminoimidazole synthase | ATP + 2-(Formamido)-N1-(5-phospho-D-ribosyl)acetamidine → ADP + 5-amino-1-(5-phospho-D-ribosyl)imidazole + 2 H+ + phosphate | cytosol | 6.3.3.1 | 931435.3.1517_8.peg | -
AIRC4: Phosphoribosylaminoimidazole carboxylase | 5-amino-1-(5-phospho-D-ribosyl)imidazole + ATP + Bicarbonate → 5-amino-1-(5-phospho-D-ribosyl)imidazole-4-carboxylate + ADP + H+ + phosphate | cytosol | 4.1.1.21 | 931435.3.1511_15.peg | -
PRASCSi: phosphoribosylaminoimidazolesuccinocarboxamide synthase | 5-amino-1-(5-phospho-D-ribosyl)imidazole-4-carboxylate + L-aspartate + ATP → (S)-2-[5-Amino-1-(5-phospho-D-ribosyl)imidazole-4-carboxamido]succinate + ADP + H+ + phosphate | cytosol | 6.3.2.6 | 931435.3.1512_10.peg | -

Genes: DH44_RS12300, 931435.3.1519_12.peg, 931435.3.1511_15.peg, 931435.3.1518_3.peg, 931435.3.1516.peg, 931435.3.1520.peg, 931435.3.1517_8.peg, 931435.3.1512_10.peg, 931435.3.1513_7.peg, 931435.3.1514_6.peg, 931435.3.1515_5.peg